Transport, solvent extrusion in an organism or community that the file does not name
Subsystem of SRR9206346.asm1 (Gibbons-Lab/2021_microbiome_course_data), a genome-scale metabolic model of an organism or community that the file does not name. It holds 16 reactions and 7 genes.
The model file names no subsystems; reactions are grouped by the subsystem or pathway that their identifiers have in BiGG, VMH, KEGG or MetaCyc, so a group may be only a fragment of its pathway.

1. Ampicilin  transport out via proton antiport TtgABC system  cytoplasmexternal (APCt5)
   Ampicillin [cytosol] + H+ [periplasm] -> Ampicillin [extracellular space] + H+ [cytosol]
   Genes: k141_57_28 or (k141_18_45 and k141_49_120 and k141_75_273)

2. Ampicilin  transport out via proton antiport TtgABC system  periplasmexternal (APCt6)
   Ampicillin [periplasm] + H+ [periplasm] -> Ampicillin [extracellular space] + H+ [cytosol]
   Genes: k141_57_28 or (k141_18_45 and k141_49_120 and k141_75_273)

3. Chloramphenicol extrusion (CMt2ex)
   Chloramphenicol [cytosol] + H+ [periplasm] -> Chloramphenicol [extracellular space] + H+ [cytosol]
   Genes: k141_57_28 or (k141_18_45 and k141_49_120 and k141_75_273)

4. Chloramphenicol extrusion via ABC system (CMtexabc)
   ATP [cytosol] + Chloramphenicol [cytosol] + H2O [cytosol] -> ADP [cytosol] + Chloramphenicol [extracellular space] + H+ [cytosol] + Phosphate [cytosol]
   Genes: k141_14_114

5. Formaldehyde extrusion pump (FALDep)
   Formaldehyde [cytosol] + H+ [periplasm] -> Formaldehyde [extracellular space] + H+ [cytosol]
   Genes: k141_18_47 and k141_75_273

6. Formaldehyde extrusion  pp (FALDtpp2)
   Formaldehyde [cytosol] + H+ [periplasm] -> Formaldehyde [periplasm] + H+ [cytosol]
   Genes: k141_57_73

7. Indole transport out via proton antiport  cytosolexternal (INDOLEt5)
   H+ [periplasm] + Indole [cytosol] -> H+ [cytosol] + Indole [extracellular space]
   Genes: k141_57_28 or (k141_18_45 and k141_49_120 and k141_75_273)

8. Indole transport out via proton antiport  periplasmexternal (INDOLEt6)
   H+ [periplasm] + Indole [periplasm] -> H+ [cytosol] + Indole [extracellular space]
   Genes: k141_57_28 or (k141_18_45 and k141_49_120 and k141_75_273)

9. M xylene  transport out via proton antiport  cytosolexternal (MXYLt5)
   H+ [periplasm] + M-Xylene [cytosol] -> H+ [cytosol] + M-Xylene [extracellular space]
   Genes: k141_57_28 or (k141_18_45 and k141_49_120 and k141_75_273)

10. M xylene transport out via proton antiport  periplasmexternal (MXYLt6)
   H+ [periplasm] + M-Xylene [periplasm] -> H+ [cytosol] + M-Xylene [extracellular space]
   Genes: k141_57_28 or (k141_18_45 and k141_49_120 and k141_75_273)

11. Phenylethanol extrusiont via ABC system (PEALtabc)
   ATP [cytosol] + H2O [cytosol] + Phenylethyl alcohol [cytosol] -> ADP [cytosol] + H+ [cytosol] + Phenylethyl alcohol [extracellular space] + Phosphate [cytosol]
   Genes: k141_14_114

12. P xylene  transport out via proton antiport  cytosolexternal (PXYLt5)
   H+ [periplasm] + P-methyltoluene [cytosol] -> H+ [cytosol] + P-methyltoluene [extracellular space]
   Genes: k141_57_28 or (k141_18_45 and k141_49_120 and k141_75_273)

13. P xylene transport out via proton antiport  periplasmexternal (PXYLt6)
   H+ [periplasm] + P-methyltoluene [periplasm] -> H+ [cytosol] + P-methyltoluene [extracellular space]
   Genes: k141_57_28 or (k141_18_45 and k141_49_120 and k141_75_273)

14. Toluene  transport out via proton antiport  cytosolexternal (TOLt5)
   H+ [periplasm] + Toluene [cytosol] -> H+ [cytosol] + Toluene [extracellular space]
   Genes: k141_57_28 or (k141_18_45 and k141_49_120 and k141_75_273)

15. Toluene transport out via proton antiport  periplasmexternal (TOLt6)
   H+ [periplasm] + Toluene [periplasm] -> H+ [cytosol] + Toluene [extracellular space]
   Genes: k141_57_28 or (k141_18_45 and k141_49_120 and k141_75_273)

16. Tetracycline transport via TtgABC  system (TTRCYCt5)
   H+ [periplasm] + Tetracycline [cytosol] -> H+ [cytosol] + Tetracycline [extracellular space]
   Genes: k141_57_28 or (k141_18_45 and k141_49_120 and k141_75_273)